Fatty acid synthesis in Parabacteroides goldsteinii dnLKV18
Subsystem of AGORA2 Parabacteroides goldsteinii dnLKV18, a genome-scale metabolic model of Parabacteroides goldsteinii dnLKV18, version 2.01. It holds 120 reactions and 15 genes.
Reactions are grouped by the subsystem they have in other AGORA2 strains.

- cis-dec-3-enoyl-[acyl-carrier protein] (n-C10:1) + proton + Malonyl-[acyl-carrier protein] => 3-oxo-cis-dodec-5-enoyl-[acyl-carrier protein] + acyl carrier protein + Carbon dioxide in the cytoplasm. 3-oxoacyl-[acyl-carrier-protein] synthase (n-C12:1) (EC 2.3.1.41), no gene assigned.
- proton + Malonyl-[acyl-carrier protein] + cis-tetradec-7-enoyl-[acyl-carrier protein] (n-C14:1) => 3-oxo-cis-palm-9-eoyl-[acyl-carrier protein] + acyl carrier protein + Carbon dioxide in the cytoplasm. 3-oxoacyl-[acyl-carrier-protein] synthase (n-C16:1) (EC 2.3.1.41), no gene assigned.
- proton + cis-hexadec-9-enoyl-[acyl-carrier protein] (n-C16:1) + Malonyl-[acyl-carrier protein] => 3-oxo-cis-vacc-11-enoyl-[acyl-carrier protein] + acyl carrier protein + Carbon dioxide in the cytoplasm. 3-oxoacyl-[acyl-carrier-protein] synthase (n-C18:1) (EC 2.3.1.41), no gene assigned.
- 2-methylpropionyl-ACP,isobutyryl-ACP + proton + Malonyl-[acyl-carrier protein] => 4-methyl-3-oxo-pentanoyl-ACP + acyl carrier protein + Carbon dioxide in the cytoplasm. 2-methylpropionyl-ACPmalonyl-[acyl-carrier-protein] C-acyltransferase (decarboxylating) (EC 2.3.1.41), encoded by (g.31352.CDS.4699 or g.31352.CDS.5093) and g.31352.CDS.3327.
- 4-methyl-3-oxo-pentanoyl-ACP + proton + Nicotinamide adenine dinucleotide phosphate - reduced <=> 4-methyl-3-hydroxy-pentanoyl-ACP + Nicotinamide adenine dinucleotide phosphate in the cytoplasm. 4-methyl-3-oxo-pentanoyl-ACPNADP+ oxidoreductase (EC 1.1.1.100), encoded by g.31352.CDS.3130 or g.31352.CDS.1516 or g.31352.CDS.4556 or g.31352.CDS.4799.
- 4-methyl-3-hydroxy-pentanoyl-ACP => 4-methyl-trans-pent-2-enoyl-ACP + Water in the cytoplasm. 4-methyl-3-hydroxy-pentanoyl-ACP hydro-lyase (EC 4.2.1.59), encoded by g.31352.CDS.5038.
- 4-methyl-trans-pent-2-enoyl-ACP + proton + Nicotinamide adenine dinucleotide - reduced => 4-methyl-pentanoyl-ACP + Nicotinamide adenine dinucleotide in the cytoplasm. 4-methyl-trans-pent-2-enoyl-ACPNAD+ oxidoreductase (A-specific) (EC 1.3.1.9), encoded by g.31352.CDS.4634.
- 4-methyl-pentanoyl-ACP + proton + Malonyl-[acyl-carrier protein] => 6-methyl-3-oxo-heptanoyl-ACP + acyl carrier protein + Carbon dioxide in the cytoplasm. 4-methyl-pentanoyl-ACPmalonyl-[acyl-carrier-protein] C-acyltransferase (decarboxylating) (EC 2.3.1.41), encoded by g.31352.CDS.3327 and (g.31352.CDS.4699 or g.31352.CDS.5093).
- 6-methyl-3-oxo-heptanoyl-ACP + proton + Nicotinamide adenine dinucleotide phosphate - reduced <=> 6-methyl-3-hydroxy-heptanoyl-ACP + Nicotinamide adenine dinucleotide phosphate in the cytoplasm. 6-methyl-3-oxo-heptanoyl-ACPNADP+ oxidoreductase (EC 1.1.1.100), encoded by g.31352.CDS.4799 or g.31352.CDS.4556 or g.31352.CDS.1516 or g.31352.CDS.3130.
- 6-methyl-3-hydroxy-heptanoyl-ACP => 6-methyl-trans-hept-2-enoyl-ACP + Water in the cytoplasm. 6-methyl-3-hydroxy-heptanoyl-ACP hydro-lyase (EC 4.2.1.59), encoded by g.31352.CDS.5038.
- 6-methyl-trans-hept-2-enoyl-ACP + proton + Nicotinamide adenine dinucleotide - reduced => 6-methyl-heptanoyl-ACP + Nicotinamide adenine dinucleotide in the cytoplasm. 6-methyl-trans-hept-2-enoyl-ACPNAD+ oxidoreductase (A-specific) (EC 1.3.1.9), encoded by g.31352.CDS.4634.
- 6-methyl-heptanoyl-ACP + proton + Malonyl-[acyl-carrier protein] => 8-methyl-3-oxo-nonanoyl-ACP + acyl carrier protein + Carbon dioxide in the cytoplasm. 6-methyl-heptanoyl-ACPmalonyl-[acyl-carrier-protein] C-acyltransferase (decarboxylating) (EC 2.3.1.41), encoded by (g.31352.CDS.4699 or g.31352.CDS.5093) and g.31352.CDS.3327.
- 8-methyl-3-oxo-nonanoyl-ACP + proton + Nicotinamide adenine dinucleotide phosphate - reduced <=> 8-methyl-3-hydroxy-nonanoyl-ACP + Nicotinamide adenine dinucleotide phosphate in the cytoplasm. 8-methyl-3-oxo-nonanoyl-ACPNADP+ oxidoreductase (EC 1.1.1.100), encoded by g.31352.CDS.4799 or g.31352.CDS.4556 or g.31352.CDS.1516 or g.31352.CDS.3130.
- 8-methyl-3-hydroxy-nonanoyl-ACP => 8-methyl-trans-non-2-enoyl-ACP + Water in the cytoplasm. 8-methyl-3-hydroxy-nonanoyl-ACP hydro-lyase (EC 4.2.1.59), encoded by g.31352.CDS.5038.
- 8-methyl-trans-non-2-enoyl-ACP + proton + Nicotinamide adenine dinucleotide - reduced => 8-methyl-nonanoyl-ACP + Nicotinamide adenine dinucleotide in the cytoplasm. 8-methyl-trans-non-2-enoyl-ACPNAD+ oxidoreductase (A-specific) (EC 1.3.1.9), encoded by g.31352.CDS.4634.
- 8-methyl-nonanoyl-ACP + proton + Malonyl-[acyl-carrier protein] => 10-methyl-3-oxo-undecanoyl-ACP + acyl carrier protein + Carbon dioxide in the cytoplasm. 8-methyl-nonanoyl-ACPmalonyl-[acyl-carrier-protein] C-acyltransferase (decarboxylating) (EC 2.3.1.41), encoded by (g.31352.CDS.4699 or g.31352.CDS.5093) and g.31352.CDS.3327.
- 10-methyl-3-oxo-undecanoyl-ACP + proton + Nicotinamide adenine dinucleotide phosphate - reduced <=> 10-methyl-3-hydroxy-undecanoyl-ACP + Nicotinamide adenine dinucleotide phosphate in the cytoplasm. 10-methyl-3-oxo-undecanoyl-ACPNADP+ oxidoreductase (EC 1.1.1.100), encoded by g.31352.CDS.1516 or g.31352.CDS.3130 or g.31352.CDS.4556 or g.31352.CDS.4799.
- 10-methyl-3-hydroxy-undecanoyl-ACP => 10-methyl-trans-undec-2-enoyl-ACP + Water in the cytoplasm. 10-methyl-3-hydroxy-undecanoyl-ACP hydro-lyase (EC 4.2.1.59), encoded by g.31352.CDS.5038.
- 10-methyl-trans-undec-2-enoyl-ACP + proton + Nicotinamide adenine dinucleotide - reduced => 10-methyl-undecanoyl-ACP + Nicotinamide adenine dinucleotide in the cytoplasm. 10-methyl-trans-undec-2-enoyl-ACPNAD+ oxidoreductase (A-specific) (EC 1.3.1.9), encoded by g.31352.CDS.4634.
- 10-methyl-undecanoyl-ACP + proton + Malonyl-[acyl-carrier protein] => 12-methyl-3-oxo-tridecanoyl-ACP + acyl carrier protein + Carbon dioxide in the cytoplasm. 10-methyl-undecanoyl-ACPmalonyl-[acyl-carrier-protein] C-acyltransferase (decarboxylating) (EC 2.3.1.41), encoded by (g.31352.CDS.4699 or g.31352.CDS.5093) and g.31352.CDS.3327.
- 12-methyl-3-oxo-tridecanoyl-ACP + proton + Nicotinamide adenine dinucleotide phosphate - reduced <=> 12-methyl-3-hydroxy-tridecanoyl-ACP + Nicotinamide adenine dinucleotide phosphate in the cytoplasm. 12-methyl-3-oxo-tridecanoyl-ACPNADP+ oxidoreductase (EC 1.1.1.100), encoded by g.31352.CDS.4556 or g.31352.CDS.4799 or g.31352.CDS.3130 or g.31352.CDS.1516.
- 12-methyl-3-hydroxy-tridecanoyl-ACP => 12-methyl-trans-tridec-2-enoyl-ACP + Water in the cytoplasm. 12-methyl-3-hydroxy-tridecanoyl-ACP hydro-lyase (EC 4.2.1.59), encoded by g.31352.CDS.5038.
- 12-methyl-trans-tridec-2-enoyl-ACP + proton + Nicotinamide adenine dinucleotide - reduced => 12-methyl-tridecanoyl-ACP + Nicotinamide adenine dinucleotide in the cytoplasm. 12-methyl-trans-tridec-2-enoyl-ACPNAD+ oxidoreductase (A-specific) (EC 1.3.1.9), encoded by g.31352.CDS.4634.
- 12-methyl-tridecanoyl-ACP + proton + Malonyl-[acyl-carrier protein] => 14-methyl-3-oxo-pentadecanoyl-ACP + acyl carrier protein + Carbon dioxide in the cytoplasm. 12-methyl-tridecanoyl-ACPmalonyl-[acyl-carrier-protein] C-acyltransferase (decarboxylating) (EC 2.3.1.41), encoded by (g.31352.CDS.4699 or g.31352.CDS.5093) and g.31352.CDS.3327.
- 14-methyl-3-oxo-pentadecanoyl-ACP + proton + Nicotinamide adenine dinucleotide phosphate - reduced <=> 14-methyl-3-hydroxy-pentadecanoyl-ACP + Nicotinamide adenine dinucleotide phosphate in the cytoplasm. 14-methyl-3-oxo-pentadecanoyl-ACPNADP+ oxidoreductase (EC 1.1.1.100), encoded by g.31352.CDS.3130 or g.31352.CDS.1516 or g.31352.CDS.4556 or g.31352.CDS.4799.
- 14-methyl-3-hydroxy-pentadecanoyl-ACP => 14-methyl-trans-pentadec-2-enoyl-ACP + Water in the cytoplasm. 14-methyl-3-hydroxy-pentadecanoyl-ACP hydro-lyase (EC 4.2.1.59), encoded by g.31352.CDS.5038.
- 14-methyl-trans-pentadec-2-enoyl-ACP + proton + Nicotinamide adenine dinucleotide - reduced => 14-methyl-pentadecanoyl-ACP + Nicotinamide adenine dinucleotide in the cytoplasm. 14-methyl-trans-pentadec-2-enoyl-ACPNAD+ oxidoreductase (A-specific) (EC 1.3.1.9), encoded by g.31352.CDS.4634.
- 3-methylbutanoyl-ACP,isovaleryl-ACP + proton + Malonyl-[acyl-carrier protein] => 5-methyl-3-oxo-hexanoyl-ACP + acyl carrier protein + Carbon dioxide in the cytoplasm. 3-methylbutanoyl-ACPmalonyl-[acyl-carrier-protein] C-acyltransferase (decarboxylating) (EC 2.3.1.41), encoded by (g.31352.CDS.5093 or g.31352.CDS.4699) and g.31352.CDS.3327.
- 5-methyl-3-oxo-hexanoyl-ACP + proton + Nicotinamide adenine dinucleotide phosphate - reduced <=> 5-methyl-3-hydroxy-hexanoyl-ACP + Nicotinamide adenine dinucleotide phosphate in the cytoplasm. 5-methyl-3-oxo-hexanoyl-ACPNADP+ oxidoreductase (EC 1.1.1.100), encoded by g.31352.CDS.4799 or g.31352.CDS.4556 or g.31352.CDS.1516 or g.31352.CDS.3130.
- 5-methyl-3-hydroxy-hexanoyl-ACP => 5-methyl-trans-hex-2-enoyl-ACP + Water in the cytoplasm. 5-methyl-3-hydroxy-hexanoyl-ACP hydro-lyase (EC 4.2.1.59), encoded by g.31352.CDS.5038.
- 5-methyl-trans-hex-2-enoyl-ACP + proton + Nicotinamide adenine dinucleotide - reduced => 5-methyl-hexanoyl-ACP + Nicotinamide adenine dinucleotide in the cytoplasm. 5-methyl-trans-hex-2-enoyl-ACPNAD+ oxidoreductase (A-specific) (EC 1.3.1.9), encoded by g.31352.CDS.4634.
- 5-methyl-hexanoyl-ACP + proton + Malonyl-[acyl-carrier protein] => 7-methyl-3-oxo-octanoyl-ACP + acyl carrier protein + Carbon dioxide in the cytoplasm. 5-methyl-hexanoyl-ACPmalonyl-[acyl-carrier-protein] C-acyltransferase (decarboxylating) (EC 2.3.1.41), encoded by (g.31352.CDS.4699 or g.31352.CDS.5093) and g.31352.CDS.3327.
- 7-methyl-3-oxo-octanoyl-ACP + proton + Nicotinamide adenine dinucleotide phosphate - reduced <=> 7-methyl-3-hydroxy-octanoyl-ACP + Nicotinamide adenine dinucleotide phosphate in the cytoplasm. 7-methyl-3-oxo-octanoyl-ACPNADP+ oxidoreductase (EC 1.1.1.100), encoded by g.31352.CDS.4556 or g.31352.CDS.4799 or g.31352.CDS.1516 or g.31352.CDS.3130.
- 7-methyl-3-hydroxy-octanoyl-ACP => 7-methyl-trans-oct-2-enoyl-ACP + Water in the cytoplasm. 7-methyl-3-hydroxy-octanoyl-ACP hydro-lyase (EC 4.2.1.59), encoded by g.31352.CDS.5038.
- 7-methyl-trans-oct-2-enoyl-ACP + proton + Nicotinamide adenine dinucleotide - reduced => 7-methyl-octanoyl-ACP + Nicotinamide adenine dinucleotide in the cytoplasm. 7-methyl-trans-oct-2-enoyl-ACPNAD+ oxidoreductase (A-specific) (EC 1.3.1.9), encoded by g.31352.CDS.4634.
- 7-methyl-octanoyl-ACP + proton + Malonyl-[acyl-carrier protein] => 9-methyl-3-oxo-decanoyl-ACP + acyl carrier protein + Carbon dioxide in the cytoplasm. 7-methyl-octanoyl-ACPmalonyl-[acyl-carrier-protein] C-acyltransferase (decarboxylating) (EC 2.3.1.41), encoded by g.31352.CDS.3327 and (g.31352.CDS.5093 or g.31352.CDS.4699).
- 9-methyl-3-oxo-decanoyl-ACP + proton + Nicotinamide adenine dinucleotide phosphate - reduced <=> 9-methyl-3-hydroxy-decanoyl-ACP + Nicotinamide adenine dinucleotide phosphate in the cytoplasm. 9-methyl-3-oxo-decanoyl-ACPNADP+ oxidoreductase (EC 1.1.1.100), encoded by g.31352.CDS.4556 or g.31352.CDS.4799 or g.31352.CDS.3130 or g.31352.CDS.1516.
- 9-methyl-3-hydroxy-decanoyl-ACP => 9-methyl-trans-dec-2-enoyl-ACP + Water in the cytoplasm. 9-methyl-3-hydroxy-decanoyl-ACP hydro-lyase (EC 4.2.1.59), encoded by g.31352.CDS.5038.
- 9-methyl-trans-dec-2-enoyl-ACP + proton + Nicotinamide adenine dinucleotide - reduced => 9-methyl-decanoyl-ACP + Nicotinamide adenine dinucleotide in the cytoplasm. 9-methyl-trans-dec-2-enoyl-ACPNAD+ oxidoreductase (A-specific) (EC 1.3.1.9), encoded by g.31352.CDS.4634.
- 9-methyl-decanoyl-ACP + proton + Malonyl-[acyl-carrier protein] => 11-methyl-3-oxo-dodecanoyl-ACP + acyl carrier protein + Carbon dioxide in the cytoplasm. 9-methyl-decanoyl-ACPmalonyl-[acyl-carrier-protein] C-acyltransferase (decarboxylating) (EC 2.3.1.41), encoded by (g.31352.CDS.4699 or g.31352.CDS.5093) and g.31352.CDS.3327.
- 11-methyl-3-oxo-dodecanoyl-ACP + proton + Nicotinamide adenine dinucleotide phosphate - reduced <=> 11-methyl-3-hydroxy-dodecanoyl-ACP + Nicotinamide adenine dinucleotide phosphate in the cytoplasm. 11-methyl-3-oxo-dodecanoyl-ACPNADP+ oxidoreductase (EC 1.1.1.100), encoded by g.31352.CDS.4556 or g.31352.CDS.4799 or g.31352.CDS.1516 or g.31352.CDS.3130.
- 11-methyl-3-hydroxy-dodecanoyl-ACP => 11-methyl-trans-dodec-2-enoyl-ACP + Water in the cytoplasm. 11-methyl-3-hydroxy-dodecanoyl-ACP hydro-lyase (EC 4.2.1.59), encoded by g.31352.CDS.5038.
- 11-methyl-trans-dodec-2-enoyl-ACP + proton + Nicotinamide adenine dinucleotide - reduced => 11-methyl-dodecanoyl-ACP + Nicotinamide adenine dinucleotide in the cytoplasm. 11-methyl-trans-dodec-2-enoyl-ACPNAD+ oxidoreductase (A-specific) (EC 1.3.1.9), encoded by g.31352.CDS.4634.
- 11-methyl-dodecanoyl-ACP + proton + Malonyl-[acyl-carrier protein] => 13-methyl-3-oxo-tetra-decanoyl-ACP + acyl carrier protein + Carbon dioxide in the cytoplasm. 11-methyl-dodecanoyl-ACPmalonyl-[acyl-carrier-protein] C-acyltransferase (decarboxylating) (EC 2.3.1.41), encoded by (g.31352.CDS.4699 or g.31352.CDS.5093) and g.31352.CDS.3327.
- 13-methyl-3-oxo-tetra-decanoyl-ACP + proton + Nicotinamide adenine dinucleotide phosphate - reduced <=> 13-methyl-3-hydroxy-tetra-decanoyl-ACP + Nicotinamide adenine dinucleotide phosphate in the cytoplasm. 13-methyl-3-oxo-tetra-decanoyl-ACPNADP+ oxidoreductase (EC 1.1.1.100), encoded by g.31352.CDS.4556 or g.31352.CDS.4799 or g.31352.CDS.3130 or g.31352.CDS.1516.
- 13-methyl-3-hydroxy-tetra-decanoyl-ACP => 13-methyl-trans-tetra-dec-2-enoyl-ACP + Water in the cytoplasm. 13-methyl-3-hydroxy-tetra-decanoyl-ACP hydro-lyase (EC 4.2.1.59), encoded by g.31352.CDS.5038.
- 13-methyl-trans-tetra-dec-2-enoyl-ACP + proton + Nicotinamide adenine dinucleotide - reduced => 13-methyl-tetra-decanoyl-ACP + Nicotinamide adenine dinucleotide in the cytoplasm. 13-methyl-trans-tetra-dec-2-enoyl-ACPNAD+ oxidoreductase (A-specific) (EC 1.3.1.9), encoded by g.31352.CDS.4634.
- 13-methyl-tetra-decanoyl-ACP + proton + Malonyl-[acyl-carrier protein] => 15-methyl-3-oxo-hexa-decanoyl-ACP + acyl carrier protein + Carbon dioxide in the cytoplasm. 13-methyl-tetra-decanoyl-ACPmalonyl-[acyl-carrier-protein] C-acyltransferase (decarboxylating) (EC 2.3.1.41), encoded by (g.31352.CDS.5093 or g.31352.CDS.4699) and g.31352.CDS.3327.
- 15-methyl-3-oxo-hexa-decanoyl-ACP + proton + Nicotinamide adenine dinucleotide phosphate - reduced <=> 15-methyl-3-hydroxy-hexa-decanoyl-ACP + Nicotinamide adenine dinucleotide phosphate in the cytoplasm. 15-methyl-3-oxo-hexa-decanoyl-ACPNADP+ oxidoreductase (EC 1.1.1.100), encoded by g.31352.CDS.3130 or g.31352.CDS.1516 or g.31352.CDS.4556 or g.31352.CDS.4799.
- 15-methyl-3-hydroxy-hexa-decanoyl-ACP => 15-methyl-trans-hexa-dec-2-enoyl-ACP + Water in the cytoplasm. 15-methyl-3-hydroxy-hexa-decanoyl-ACP hydro-lyase (EC 4.2.1.59), encoded by g.31352.CDS.5038.
- 15-methyl-trans-hexa-dec-2-enoyl-ACP + proton + Nicotinamide adenine dinucleotide - reduced => 15-methyl-hexa-decanoyl-ACP + Nicotinamide adenine dinucleotide in the cytoplasm. 15-methyl-trans-hexa-dec-2-enoyl-ACPNAD+ oxidoreductase (A-specific) (EC 1.3.1.9), encoded by g.31352.CDS.4634.
- 2-methylbutanoyl-ACP,2-methylbutyryl-ACP + proton + Malonyl-[acyl-carrier protein] => 4-methyl-3-oxo-hexanoyl-ACP + acyl carrier protein + Carbon dioxide in the cytoplasm. 4-methyl-3-oxo-hexanoyl-ACPmalonyl-[acyl-carrier-protein] C-acyltransferase (decarboxylating) (EC 2.3.1.41), encoded by (g.31352.CDS.5093 or g.31352.CDS.4699) and g.31352.CDS.3327.
- 4-methyl-3-oxo-hexanoyl-ACP + proton + Nicotinamide adenine dinucleotide phosphate - reduced <=> 4-methyl-3-hydroxy-hexanoyl-ACP + Nicotinamide adenine dinucleotide phosphate in the cytoplasm. 4-methyl-3-oxo-hexanoyl-ACPNADP+ oxidoreductase (EC 1.1.1.100), encoded by g.31352.CDS.4799 or g.31352.CDS.4556 or g.31352.CDS.1516 or g.31352.CDS.3130.
- 4-methyl-3-hydroxy-hexanoyl-ACP => 4-methyl-trans-hex-2-enoyl-ACP + Water in the cytoplasm. 4-methyl-3-hydroxy-hexanoyl-ACP hydro-lyase (EC 4.2.1.59), encoded by g.31352.CDS.5038.
- 4-methyl-trans-hex-2-enoyl-ACP + proton + Nicotinamide adenine dinucleotide - reduced => 4-methyl-hexanoyl-ACP + Nicotinamide adenine dinucleotide in the cytoplasm. 4-methyl-trans-hex-2-enoyl-ACPNAD+ oxidoreductase (A-specific) (EC 1.3.1.9), encoded by g.31352.CDS.4634.
- 4-methyl-hexanoyl-ACP + proton + Malonyl-[acyl-carrier protein] => 6-methyl-3-oxo-octanoyl-ACP + acyl carrier protein + Carbon dioxide in the cytoplasm. 4-methyl-hexanoyl-ACPmalonyl-[acyl-carrier-protein] C-acyltransferase (decarboxylating) (EC 2.3.1.41), encoded by (g.31352.CDS.4699 or g.31352.CDS.5093) and g.31352.CDS.3327.
- 6-methyl-3-oxo-octanoyl-ACP + proton + Nicotinamide adenine dinucleotide phosphate - reduced <=> 6-methyl-3-hydroxy-octanoyl-ACP + Nicotinamide adenine dinucleotide phosphate in the cytoplasm. 6-methyl-3-oxo-octanoyl-ACPNADP+ oxidoreductase (EC 1.1.1.100), encoded by g.31352.CDS.3130 or g.31352.CDS.1516 or g.31352.CDS.4556 or g.31352.CDS.4799.
- 6-methyl-3-hydroxy-octanoyl-ACP => 6-methyl-trans-oct-2-enoyl-ACP + Water in the cytoplasm. 6-methyl-3-hydroxy-octanoyl-ACP hydro-lyase (EC 4.2.1.59), encoded by g.31352.CDS.5038.
- 6-methyl-trans-oct-2-enoyl-ACP + proton + Nicotinamide adenine dinucleotide - reduced => 6-methyl-octanoyl-ACP + Nicotinamide adenine dinucleotide in the cytoplasm. 6-methyl-trans-oct-2-enoyl-ACPNAD+ oxidoreductase (A-specific) (EC 1.3.1.9), encoded by g.31352.CDS.4634.
- 6-methyl-octanoyl-ACP + proton + Malonyl-[acyl-carrier protein] => 8-methyl-3-oxo-decanoyl-ACP + acyl carrier protein + Carbon dioxide in the cytoplasm. 6-methyl-octanoyl-ACPmalonyl-[acyl-carrier-protein] C-acyltransferase (decarboxylating) (EC 2.3.1.41), encoded by (g.31352.CDS.5093 or g.31352.CDS.4699) and g.31352.CDS.3327.
- 8-methyl-3-oxo-decanoyl-ACP + proton + Nicotinamide adenine dinucleotide phosphate - reduced <=> 8-methyl-3-hydroxy-decanoyl-ACP + Nicotinamide adenine dinucleotide phosphate in the cytoplasm. 8-methyl-3-oxo-decanoyl-ACPNADP+ oxidoreductase (EC 1.1.1.100), encoded by g.31352.CDS.4799 or g.31352.CDS.4556 or g.31352.CDS.3130 or g.31352.CDS.1516.
- 8-methyl-3-hydroxy-decanoyl-ACP => 8-methyl-trans-dec-2-enoyl-ACP + Water in the cytoplasm. 8-methyl-3-hydroxy-decanoyl-ACP hydro-lyase (EC 4.2.1.59), encoded by g.31352.CDS.5038.
- 8-methyl-trans-dec-2-enoyl-ACP + proton + Nicotinamide adenine dinucleotide - reduced => 8-methyl-decanoyl-ACP + Nicotinamide adenine dinucleotide in the cytoplasm. 8-methyl-trans-dec-2-enoyl-ACPNAD+ oxidoreductase (A-specific) (EC 1.3.1.9), encoded by g.31352.CDS.4634.
- 8-methyl-decanoyl-ACP + proton + Malonyl-[acyl-carrier protein] => 10-methyl-3-oxo-dodecanoyl-ACP + acyl carrier protein + Carbon dioxide in the cytoplasm. 8-methyl-decanoyl-ACPmalonyl-[acyl-carrier-protein] C-acyltransferase (decarboxylating) (EC 2.3.1.41), encoded by (g.31352.CDS.4699 or g.31352.CDS.5093) and g.31352.CDS.3327.
- 10-methyl-3-oxo-dodecanoyl-ACP + proton + Nicotinamide adenine dinucleotide phosphate - reduced <=> 10-methyl-3-hydroxy-dodecanoyl-ACP + Nicotinamide adenine dinucleotide phosphate in the cytoplasm. 10-methyl-3-oxo-dodecanoyl-ACPNADP+ oxidoreductase (EC 1.1.1.100), encoded by g.31352.CDS.1516 or g.31352.CDS.3130 or g.31352.CDS.4556 or g.31352.CDS.4799.
- 10-methyl-3-hydroxy-dodecanoyl-ACP => 10-methyl-trans-dodec-2-enoyl-ACP + Water in the cytoplasm. 10-methyl-3-hydroxy-dodecanoyl-ACP hydro-lyase (EC 4.2.1.59), encoded by g.31352.CDS.5038.
- 10-methyl-trans-dodec-2-enoyl-ACP + proton + Nicotinamide adenine dinucleotide - reduced => 10-methyl-dodecanoyl-ACP + Nicotinamide adenine dinucleotide in the cytoplasm. 10-methyl-trans-dodec-2-enoyl-ACPNAD+ oxidoreductase (A-specific) (EC 1.3.1.9), encoded by g.31352.CDS.4634.
- 10-methyl-dodecanoyl-ACP + proton + Malonyl-[acyl-carrier protein] => 12-methyl-3-oxo-tetra-decanoyl-ACP + acyl carrier protein + Carbon dioxide in the cytoplasm. 10-methyl-dodecanoyl-ACPmalonyl-[acyl-carrier-protein] C-acyltransferase (decarboxylating) (EC 2.3.1.41), encoded by (g.31352.CDS.5093 or g.31352.CDS.4699) and g.31352.CDS.3327.
- 12-methyl-3-oxo-tetra-decanoyl-ACP + proton + Nicotinamide adenine dinucleotide phosphate - reduced <=> 12-methyl-3-hydroxy-tetra-decanoyl-ACP + Nicotinamide adenine dinucleotide phosphate in the cytoplasm. 12-methyl-3-oxo-tetra-decanoyl-ACPNADP+ oxidoreductase (EC 1.1.1.100), encoded by g.31352.CDS.1516 or g.31352.CDS.3130 or g.31352.CDS.4556 or g.31352.CDS.4799.
- 12-methyl-3-hydroxy-tetra-decanoyl-ACP => 12-methyl-trans-tetra-dec-2-enoyl-ACP + Water in the cytoplasm. 12-methyl-3-hydroxy-tetra-decanoyl-ACP hydro-lyase (EC 4.2.1.59), encoded by g.31352.CDS.5038.
- 12-methyl-trans-tetra-dec-2-enoyl-ACP + proton + Nicotinamide adenine dinucleotide - reduced => 12-methyl-tetra-decanoyl-ACP + Nicotinamide adenine dinucleotide in the cytoplasm. 12-methyl-trans-tetra-dec-2-enoyl-ACPNAD+ oxidoreductase (A-specific) (EC 1.3.1.9), encoded by g.31352.CDS.4634.
- 12-methyl-tetra-decanoyl-ACP + proton + Malonyl-[acyl-carrier protein] => 14-methyl-3-oxo-hexa-decanoyl-ACP + acyl carrier protein + Carbon dioxide in the cytoplasm. 12-methyl-tetra-decanoyl-ACPmalonyl-[acyl-carrier-protein] C-acyltransferase (decarboxylating) (EC 2.3.1.41), encoded by (g.31352.CDS.4699 or g.31352.CDS.5093) and g.31352.CDS.3327.
- 14-methyl-3-oxo-hexa-decanoyl-ACP + proton + Nicotinamide adenine dinucleotide phosphate - reduced <=> 14-methyl-3-hydroxy-hexa-decanoyl-ACP + Nicotinamide adenine dinucleotide phosphate in the cytoplasm. 14-methyl-3-oxo-hexa-decanoyl-ACPNADP+ oxidoreductase (EC 1.1.1.100), encoded by g.31352.CDS.4556 or g.31352.CDS.4799 or g.31352.CDS.3130 or g.31352.CDS.1516.
- 14-methyl-3-hydroxy-hexa-decanoyl-ACP => 14-methyl-trans-hexa-dec-2-enoyl-ACP + Water in the cytoplasm. 14-methyl-3-hydroxy-hexa-decanoyl-ACP hydro-lyase (EC 4.2.1.59), encoded by g.31352.CDS.5038.
- 14-methyl-trans-hexa-dec-2-enoyl-ACP + proton + Nicotinamide adenine dinucleotide - reduced => 14-methyl-hexa-decanoyl-ACP + Nicotinamide adenine dinucleotide in the cytoplasm. 14-methyl-trans-hexa-dec-2-enoyl-ACPNAD+ oxidoreductase (A-specific) (EC 1.3.1.9), encoded by g.31352.CDS.4634.
- proton + Nicotinamide adenine dinucleotide - reduced + trans-3-cis-5-dodecenoyl-[acyl-carrier protein] => cis-dodec-5-enoyl-[acyl-carrier protein] (n-C12:1) + Nicotinamide adenine dinucleotide in the cytoplasm. enoyl-[acyl-carrier-protein] reductase (NADH) (n-C12:1) (EC 1.3.1.9), no gene assigned.
- cis-dodec-5-enoyl-[acyl-carrier protein] (n-C12:1) + proton + Malonyl-[acyl-carrier protein] => 3-oxo-cis-myristol-7-eoyl-[acyl-carrier protein] + acyl carrier protein + Carbon dioxide in the cytoplasm. 3-oxoacyl-[acyl-carrier-protein] synthase (n-C14:1) (EC 2.3.1.41), no gene assigned.
- ATP + Coenzyme A + tetradecanoate (n-C14:0) <=> AMP + Diphosphate + Tetradecanoyl-CoA (n-C14:0CoA) in the cytoplasm. fatty-acid--CoA ligase (tetradecanoate), encoded by g.31352.CDS.257 or g.31352.CDS.3672 or g.31352.CDS.3328 or g.31352.CDS.249 or g.31352.CDS.5178.
- ATP + Coenzyme A + Hexadecanoate (n-C16:0) => AMP + Palmitoyl-CoA (n-C16:0CoA) + Diphosphate in the cytoplasm. C160 Fatty Acid Activation (EC 6.2.1.3), encoded by g.31352.CDS.3672 or g.31352.CDS.3328 or g.31352.CDS.249 or g.31352.CDS.257 or g.31352.CDS.5178.
- ATP + Coenzyme A + Hexadecenoate (n-C16:1) <=> AMP + Hexadecenoyl-CoA (n-C16:1CoA) + Diphosphate in the cytoplasm. Fatty-Acid- Coenzyme A Ligase (Hexadecenoate), encoded by g.31352.CDS.5178 or g.31352.CDS.257 or g.31352.CDS.3328 or g.31352.CDS.3672 or g.31352.CDS.249.
- ATP + Coenzyme A + octadecanoate (n-C18:0) => AMP + Diphosphate + Stearoyl-CoA (n-C18:0CoA) in the cytoplasm. C180 Fatty Acid Activation (EC 6.2.1.3), encoded by g.31352.CDS.3672 or g.31352.CDS.249 or g.31352.CDS.3328 or g.31352.CDS.257 or g.31352.CDS.5178.
- ATP + Coenzyme A + octadecenoate (n-C18:1) => AMP + Octadecenoyl-CoA (n-C18:1CoA) + Diphosphate in the cytoplasm. C181 Fatty Acid Activation (EC 6.2.1.3), encoded by g.31352.CDS.5178 or g.31352.CDS.3672 or g.31352.CDS.3328 or g.31352.CDS.249 or g.31352.CDS.257.
- ATP + Coenzyme A + Fatty acid (Anteiso-C15:0) <=> fa4coa,Anteiso-C15:0 CoA Anteisopentadecanoyl-CoA + AMP + Diphosphate in the cytoplasm. fatty-acid--CoA ligase (ANTEISO15) (EC 6.2.1.3), encoded by g.31352.CDS.5178 or g.31352.CDS.3672 or g.31352.CDS.3328 or g.31352.CDS.249 or g.31352.CDS.257.
- ATP + Coenzyme A + Fatty acid (Anteiso-C17:0) <=> fa12coa,Anteiso-C17:0 CoA Anteisoheptadecanoyl-CoA + AMP + Diphosphate in the cytoplasm. fatty-acid--CoA ligase (ANTEISO17) (EC 6.2.1.3), encoded by g.31352.CDS.257 or g.31352.CDS.3672 or g.31352.CDS.249 or g.31352.CDS.3328 or g.31352.CDS.5178.
- ATP + Coenzyme A + Fatty acid (Iso-C14:0) <=> AMP + fa1coa,Iso-C14:0 CoA Isotetradecanoyl-CoA + Diphosphate in the cytoplasm. fatty-acid--CoA ligase (ISO14) (EC 6.2.1.3), encoded by g.31352.CDS.5178 or g.31352.CDS.257 or g.31352.CDS.249 or g.31352.CDS.3672 or g.31352.CDS.3328.
- ATP + Coenzyme A + Fatty acid (Iso-C15:0) <=> AMP + fa3coa,Iso-C15:0 CoA Isopentadecanoyl-CoA + Diphosphate in the cytoplasm. fatty-acid--CoA ligase (ISO15) (EC 6.2.1.3), encoded by g.31352.CDS.257 or g.31352.CDS.3672 or g.31352.CDS.249 or g.31352.CDS.3328 or g.31352.CDS.5178.
- ATP + Coenzyme A + Fatty acid (iso-C16:0) <=> AMP + fa6coa,Iso-C16:0 CoA Isohexadecanoyl-CoA + Diphosphate in the cytoplasm. fatty-acid--CoA ligase (ISO16) (EC 6.2.1.3), encoded by g.31352.CDS.257 or g.31352.CDS.3672 or g.31352.CDS.249 or g.31352.CDS.3328 or g.31352.CDS.5178.
- ATP + Coenzyme A + Fatty acid (Iso-C17:0) <=> AMP + fa11coa, Iso-C17:0 CoA Isoheptadecanoyl-CoA + Diphosphate in the cytoplasm. fatty-acid--CoA ligase (ISO17) (EC 6.2.1.3), encoded by g.31352.CDS.249 or g.31352.CDS.3672 or g.31352.CDS.3328 or g.31352.CDS.257 or g.31352.CDS.5178.
- Acetyl-ACP + proton + Malonyl-[acyl-carrier protein] => acyl carrier protein + Acetoacetyl-ACP + Carbon dioxide in the cytoplasm. beta-ketoacyl-ACP synthase (EC 2.3.1.41), encoded by (g.31352.CDS.3327 and (g.31352.CDS.5093 or g.31352.CDS.4699)) or g.31352.CDS.2649.
- Acetoacetyl-ACP + proton + Nicotinamide adenine dinucleotide phosphate - reduced <=> (3R)-3-Hydroxyacyl-[acyl-carrier protein] + Nicotinamide adenine dinucleotide phosphate in the cytoplasm. 3-oxoacyl-[acyl-carrier-protein] reductase (n-C4:0) (EC 1.1.1.100), encoded by g.31352.CDS.4556 or g.31352.CDS.4799 or g.31352.CDS.1516 or g.31352.CDS.3130.
- (3R)-3-Hydroxyacyl-[acyl-carrier protein] => But-2-enoyl-[acyl-carrier protein] + Water in the cytoplasm. 3-hydroxyacyl-[acyl-carrier-protein] dehydratase (n-C4:0) (EC 4.2.1.59), encoded by g.31352.CDS.5038.
- But-2-enoyl-[acyl-carrier protein] + proton + Nicotinamide adenine dinucleotide - reduced => Butyryl-ACP (n-C4:0ACP) + Nicotinamide adenine dinucleotide in the cytoplasm. enoyl-[acyl-carrier-protein] reductase (NADH) (n-C4:0) (EC 1.3.1.9), encoded by g.31352.CDS.4634.
- Butyryl-ACP (n-C4:0ACP) + proton + Malonyl-[acyl-carrier protein] => 3-Oxohexanoyl-[acyl-carrier protein] + acyl carrier protein + Carbon dioxide in the cytoplasm. 3-oxoacyl-[acyl-carrier-protein] synthase (n-C6:0) (EC 2.3.1.41), encoded by (g.31352.CDS.3327 and (g.31352.CDS.5093 or g.31352.CDS.4699)) or g.31352.CDS.2649.
- 3-Oxohexanoyl-[acyl-carrier protein] + proton + Nicotinamide adenine dinucleotide phosphate - reduced <=> (R)-3-Hydroxyhexanoyl-[acyl-carrier protein] + Nicotinamide adenine dinucleotide phosphate in the cytoplasm. 3-oxoacyl-[acyl-carrier-protein] reductase (n-C6:0) (EC 1.1.1.100), encoded by g.31352.CDS.3130 or g.31352.CDS.1516 or g.31352.CDS.4556 or g.31352.CDS.4799.
- (R)-3-Hydroxyhexanoyl-[acyl-carrier protein] => Water + trans-Hex-2-enoyl-[acyl-carrier protein] in the cytoplasm. 3-hydroxyacyl-[acyl-carrier-protein] dehydratase (n-C6:0) (EC 4.2.1.59), encoded by g.31352.CDS.5038.
- proton + Nicotinamide adenine dinucleotide - reduced + trans-Hex-2-enoyl-[acyl-carrier protein] => Hexanoyl-ACP (n-C6:0ACP) + Nicotinamide adenine dinucleotide in the cytoplasm. enoyl-[acyl-carrier-protein] reductase (NADH) (n-C6:0) (EC 1.3.1.9), encoded by g.31352.CDS.4634.
- proton + Hexanoyl-ACP (n-C6:0ACP) + Malonyl-[acyl-carrier protein] => 3-Oxooctanoyl-[acyl-carrier protein] + acyl carrier protein + Carbon dioxide in the cytoplasm. 3-oxoacyl-[acyl-carrier-protein] synthase (n-C8:0) (EC 2.3.1.41), encoded by ((g.31352.CDS.5093 or g.31352.CDS.4699) and g.31352.CDS.3327) or g.31352.CDS.2649.
- 3-Oxooctanoyl-[acyl-carrier protein] + proton + Nicotinamide adenine dinucleotide phosphate - reduced <=> (R)-3-Hydroxyoctanoyl-[acyl-carrier protein] + Nicotinamide adenine dinucleotide phosphate in the cytoplasm. 3-oxoacyl-[acyl-carrier-protein] reductase (n-C8:0) (EC 1.1.1.100), encoded by g.31352.CDS.1516 or g.31352.CDS.3130 or g.31352.CDS.4556 or g.31352.CDS.4799.
- (R)-3-Hydroxyoctanoyl-[acyl-carrier protein] => Water + trans-Oct-2-enoyl-[acyl-carrier protein] in the cytoplasm. 3-hydroxyacyl-[acyl-carrier-protein] dehydratase (n-C8:0) (EC 4.2.1.59), encoded by g.31352.CDS.5038.
- proton + Nicotinamide adenine dinucleotide - reduced + trans-Oct-2-enoyl-[acyl-carrier protein] => Nicotinamide adenine dinucleotide + Octanoyl-ACP (n-C8:0ACP) in the cytoplasm. enoyl-[acyl-carrier-protein] reductase (NADH) (n-C8:0) (EC 1.3.1.9), encoded by g.31352.CDS.4634.
- proton + Malonyl-[acyl-carrier protein] + Octanoyl-ACP (n-C8:0ACP) => 3-Oxodecanoyl-[acyl-carrier protein] + acyl carrier protein + Carbon dioxide in the cytoplasm. 3-oxoacyl-[acyl-carrier-protein] synthase (n-C10:0) (EC 2.3.1.41), encoded by (g.31352.CDS.3327 and (g.31352.CDS.4699 or g.31352.CDS.5093)) or g.31352.CDS.2649.
- 3-Oxodecanoyl-[acyl-carrier protein] + proton + Nicotinamide adenine dinucleotide phosphate - reduced <=> (R)-3-Hydroxydecanoyl-[acyl-carrier protein] + Nicotinamide adenine dinucleotide phosphate in the cytoplasm. 3-oxoacyl-[acyl-carrier-protein] reductase (n-C10:0) (EC 1.1.1.100), encoded by g.31352.CDS.4556 or g.31352.CDS.4799 or g.31352.CDS.3130 or g.31352.CDS.1516.
- (R)-3-Hydroxydecanoyl-[acyl-carrier protein] => Water + trans-Dec-2-enoyl-[acyl-carrier protein] in the cytoplasm. 3-hydroxyacyl-[acyl-carrier-protein] dehydratase (n-C10:0) (EC 4.2.1.59), encoded by g.31352.CDS.5038.
- proton + Nicotinamide adenine dinucleotide - reduced + trans-Dec-2-enoyl-[acyl-carrier protein] => Decanoyl-ACP (n-C10:0ACP) + Nicotinamide adenine dinucleotide in the cytoplasm. enoyl-[acyl-carrier-protein] reductase (NADH) (n-C10:0) (EC 1.3.1.9), encoded by g.31352.CDS.4634.
- Decanoyl-ACP (n-C10:0ACP) + proton + Malonyl-[acyl-carrier protein] => 3-Oxododecanoyl-[acyl-carrier protein] + acyl carrier protein + Carbon dioxide in the cytoplasm. 3-oxoacyl-[acyl-carrier-protein] synthase (n-C12:0) (EC 2.3.1.41), encoded by ((g.31352.CDS.4699 or g.31352.CDS.5093) and g.31352.CDS.3327) or g.31352.CDS.2649.
- 3-Oxododecanoyl-[acyl-carrier protein] + proton + Nicotinamide adenine dinucleotide phosphate - reduced <=> (R)-3-Hydroxydodecanoyl-[acyl-carrier protein] + Nicotinamide adenine dinucleotide phosphate in the cytoplasm. 3-oxoacyl-[acyl-carrier-protein] reductase (n-C12:0) (EC 1.1.1.100), encoded by g.31352.CDS.4556 or g.31352.CDS.4799 or g.31352.CDS.1516 or g.31352.CDS.3130.
- (R)-3-Hydroxydodecanoyl-[acyl-carrier protein] => Water + trans-Dodec-2-enoyl-[acyl-carrier protein] in the cytoplasm. 3-hydroxyacyl-[acyl-carrier-protein] dehydratase (n-C12:0) (EC 4.2.1.59), encoded by g.31352.CDS.5038.
- proton + Nicotinamide adenine dinucleotide - reduced + trans-Dodec-2-enoyl-[acyl-carrier protein] => Dodecanoyl-ACP (n-C12:0ACP) + Nicotinamide adenine dinucleotide in the cytoplasm. enoyl-[acyl-carrier-protein] reductase (NADH) (n-C12:0) (EC 1.3.1.9), encoded by g.31352.CDS.4634.
- Dodecanoyl-ACP (n-C12:0ACP) + proton + Malonyl-[acyl-carrier protein] => 3-Oxotetradecanoyl-[acyl-carrier protein] + acyl carrier protein + Carbon dioxide in the cytoplasm. 3-oxoacyl-[acyl-carrier-protein] synthase (n-C14:0) (EC 2.3.1.41), encoded by (g.31352.CDS.3327 and (g.31352.CDS.5093 or g.31352.CDS.4699)) or g.31352.CDS.2649.
- 3-Oxotetradecanoyl-[acyl-carrier protein] + proton + Nicotinamide adenine dinucleotide phosphate - reduced <=> (R)-3-Hydroxytetradecanoyl-[acyl-carrier protein] + Nicotinamide adenine dinucleotide phosphate in the cytoplasm. 3-oxoacyl-[acyl-carrier-protein] reductase (n-C14:0) (EC 1.1.1.100), encoded by g.31352.CDS.4556 or g.31352.CDS.4799 or g.31352.CDS.3130 or g.31352.CDS.1516.
- (R)-3-Hydroxytetradecanoyl-[acyl-carrier protein] => Water + trans-Tetradec-2-enoyl-[acyl-carrier protein] in the cytoplasm. 3-hydroxyacyl-[acyl-carrier-protein] dehydratase (n-C14:0) (EC 4.2.1.59), encoded by g.31352.CDS.5038.
- proton + Nicotinamide adenine dinucleotide - reduced + trans-Tetradec-2-enoyl-[acyl-carrier protein] => Myristoyl-ACP (n-C14:0ACP) + Nicotinamide adenine dinucleotide in the cytoplasm. enoyl-[acyl-carrier-protein] reductase (NADH) (n-C14:0) (EC 1.3.1.9), encoded by g.31352.CDS.4634.
- proton + Malonyl-[acyl-carrier protein] + Myristoyl-ACP (n-C14:0ACP) => 3-Oxohexadecanoyl-[acyl-carrier protein] + acyl carrier protein + Carbon dioxide in the cytoplasm. 3-oxoacyl-[acyl-carrier-protein] synthase (n-C16:0) (EC 2.3.1.41), encoded by ((g.31352.CDS.5093 or g.31352.CDS.4699) and g.31352.CDS.3327) or g.31352.CDS.2649.
- 3-Oxohexadecanoyl-[acyl-carrier protein] + proton + Nicotinamide adenine dinucleotide phosphate - reduced <=> R-3-hydroxypalmitoyl-[acyl-carrier protein] + Nicotinamide adenine dinucleotide phosphate in the cytoplasm. 3-oxoacyl-[acyl-carrier-protein] reductase (n-C16:0) (EC 1.1.1.100), encoded by g.31352.CDS.4799 or g.31352.CDS.4556 or g.31352.CDS.1516 or g.31352.CDS.3130.
- R-3-hydroxypalmitoyl-[acyl-carrier protein] => Water + trans-Hexadec-2-enoyl-[acyl-carrier protein] in the cytoplasm. 3-hydroxyacyl-[acyl-carrier-protein] dehydratase (n-C16:0) (EC 4.2.1.59), encoded by g.31352.CDS.5038.
- proton + Nicotinamide adenine dinucleotide - reduced + trans-Hexadec-2-enoyl-[acyl-carrier protein] => Nicotinamide adenine dinucleotide + Palmitoyl-ACP (n-C16:0ACP) in the cytoplasm. enoyl-[acyl-carrier-protein] reductase (NADH) (n-C16:0) (EC 1.3.1.9), encoded by g.31352.CDS.4634.
- proton + Malonyl-[acyl-carrier protein] + Palmitoyl-ACP (n-C16:0ACP) => 3-Oxooctadecanoyl-[acyl-carrier protein] + acyl carrier protein + Carbon dioxide in the cytoplasm. 3-oxoacyl-[acyl-carrier-protein] synthase (n-C18:0) (EC 2.3.1.41), encoded by (g.31352.CDS.5093 or g.31352.CDS.4699) and g.31352.CDS.3327.
- 3-Oxooctadecanoyl-[acyl-carrier protein] + proton + Nicotinamide adenine dinucleotide phosphate - reduced <=> (R)-3-Hydroxyoctadecanoyl-[acyl-carrier protein] + Nicotinamide adenine dinucleotide phosphate in the cytoplasm. 3-oxoacyl-[acyl-carrier-protein] reductase (n-C18:0) (EC 1.1.1.100), encoded by g.31352.CDS.3130 or g.31352.CDS.1516 or g.31352.CDS.4556 or g.31352.CDS.4799.
- (R)-3-Hydroxyoctadecanoyl-[acyl-carrier protein] => Water + trans-octadec-2-enoyl-[acyl-carrier protein] in the cytoplasm. 3-hydroxyacyl-[acyl-carrier-protein] dehydratase (n-C18:0) (EC 4.2.1.59), encoded by g.31352.CDS.5038.
- proton + Nicotinamide adenine dinucleotide - reduced + trans-octadec-2-enoyl-[acyl-carrier protein] => Nicotinamide adenine dinucleotide + Octadecanoyl-ACP (n-C18:0ACP) in the cytoplasm. enoyl-[acyl-carrier-protein] reductase (NADH) (n-C18:0) (EC 1.3.1.9), encoded by g.31352.CDS.4634.